# Cardiolipin Biosynthesis CL(i-14:0/i-16:0/i-21:0/a-13:0)[rac] (SMP0517702)

Organism: Mus musculus
Category: Metabolite Pathway / Metabolic

## Summary
Cardiolipin (CL) is an important component of the inner mitochondrial membrane where it constitutes about 20% of the total lipid composition. It is essential for the optimal function of numerous enzymes that are involved in mitochondrial energy metabolism (Wikipedia). Cardiolipin biosynthesis occurs mainly in the mitochondria, but there also exists an alternative synthesis route for CDP-diacylglycerol that takes place in the endoplasmic reticulum. This second route may supplement this pathway. All membrane-localized enzymes are coloured dark green in the image. First, dihydroxyacetone phosphate (or glycerone phosphate) from glycolysis is used by the cytosolic enzyme glycerol-3-phosphate dehydrogenase [NAD(+)] to synthesize sn-glycerol 3-phosphate. Second, the mitochondrial outer membrane enzyme glycerol-3-phosphate acyltransferase esterifies an acyl-group to the sn-1 position of sn-glycerol 3-phosphate to form 1-acyl-sn-glycerol 3-phosphate (lysophosphatidic acid or LPA). Third, the enzyme 1-acyl-sn-glycerol-3-phosphate acyltransferase converts LPA into phosphatidic acid (PA or 1,2-diacyl-sn-glycerol 3-phosphate) by esterifying an acyl-group to the sn-2 position of the glycerol backbone. PA is then transferred to the inner mitochondrial membrane to continue cardiolipin synthesis. Fourth, magnesium-dependent phosphatidate cytidylyltransferase catalyzes the conversion of PA into CDP-diacylglycerol. Fifth, CDP-diacylglycerol--glycerol-3-phosphate 3-phosphatidyltransferase synthesizes phosphatidylglycerophosphate (PGP). Sixth, phosphatidylglycerophosphatase and protein-tyrosine phosphatase dephosphorylates PGP to form phosphatidylglycerol (PG). Last, cardiolipin synthase catalyzes the synthesis of cardiolipin by transferring a phosphatidyl group from a second CDP-diacylglycerol to PG. It requires a divalent metal cation cofactor.

## Proteins
Glycerol-3-phosphate dehydrogenase [NAD(+)], cytoplasmic (Gpd1, P13707); Glycerol-3-phosphate dehydrogenase [NAD(+)], cytoplasmic (Gpd1, Q5DTS5); 1-Acyl-sn-glycerol-3-phosphate acyltransferase epsilon (Agpat5, Q9D1E8); 1-acyl-sn-glycerol-3-phosphate acyltransferase epsilon (Agpat5, Q8CGN6); Phosphatidate cytidylyltransferase 2 (Cds2, Q99L43); Phosphatidate cytidylyltransferase 2 (Cds2, Q6NSU1); CDP-diacylglycerol--glycerol-3-phosphate 3-phosphatidyltransferase, mitochondrial (Pgs1, Q8BHF7); CDP-diacylglycerol--glycerol-3-phosphate 3-phosphatidyltransferase, mitochondrial (Pgs1, Q8R4R7); Phosphatidylglycerophosphatase and protein-tyrosine phosphatase 1 (Ptpmt1, Q66GT5); Phosphatidylglycerophosphatase and protein-tyrosine phosphatase 1 (Ptpmt1, Q9D622); Glycerol-3-phosphate acyltransferase; Cardiolipin synthase

## Genes in the diagram
Gpam, Crls1

## Metabolites
CDP-DG(i-14:0/i-16:0); CDP-DG(i-21:0/a-13:0); Coenzyme A; Cytidine monophosphate; Cytidine triphosphate; Dihydroxyacetone phosphate; Glycerol 3-phosphate; Hydrogen Ion; Isohexadecanoyl-CoA; Isotetradecanoyl-CoA; LysoPA(i-14:0/0:0); NAD; NADH; PA(i-14:0/i-16:0); PG(16:0/16:0); PGP(i-14:0/i-16:0); Phosphate; Pyrophosphate; Water

## Reactions among these elements
1. Dihydroxyacetone phosphate + NADH => Glycerol 3-phosphate + NAD; catalysed by Glycerol-3-phosphate dehydrogenase [NAD(+)], cytoplasmic (Gpd1)
2. Isotetradecanoyl-CoA + Glycerol 3-phosphate => Coenzyme A + LysoPA(i-14:0/0:0); catalysed by Glycerol-3-phosphate acyltransferase
3. LysoPA(i-14:0/0:0) + Isohexadecanoyl-CoA => PA(i-14:0/i-16:0) + Coenzyme A; catalysed by 1-Acyl-sn-glycerol-3-phosphate acyltransferase epsilon
4. Cytidine triphosphate + PA(i-14:0/i-16:0) => Pyrophosphate + CDP-DG(i-14:0/i-16:0); catalysed by Phosphatidate cytidylyltransferase 2
5. CDP-DG(i-14:0/i-16:0) + Glycerol 3-phosphate => PGP(i-14:0/i-16:0) + Cytidine monophosphate; catalysed by CDP-diacylglycerol--glycerol-3-phosphate 3-phosphatidyltransferase, mitochondrial

## References
PMID 3027100, PMID 3755721, PMID 3015943, PMID 1721057, PMID 16682971, PMID 16141072